EMBL GEMs Dietzia alimentaria BP 27 1: Glycolysis / Gluconeogenesis
Organism: Dietzia alimentaria BP 27 1
21 reactions and 27 genes.
The model file names no subsystems; reactions are grouped by the subsystem or pathway that their identifiers have in BiGG, VMH, KEGG or MetaCyc, so a group may be only a fragment of its pathway.

1. Alcohol dehydrogenase (ethanol, NADP), EC 1.1.1.1, 1.1.1.184, 1.1.1.2
   Ethanol + NADP+ <=> Acetaldehyde + H+ + NADPH  (cytosol)
   Genes: WP_067713863.1 or WP_067715405.1

2. Enolase, EC 4.2.1.11
   D-Glycerate 2-phosphate <=> H2O + Phosphoenolpyruvate  (cytosol)
   Genes: WP_069389148.1

3. Pyruvate kinase, EC 2.7.1.40
   ADP + H+ + Phosphoenolpyruvate => ATP + Pyruvate  (cytosol)
   Genes: WP_067713995.1

4. L-lactate dehydrogenase, EC 1.1.1.27
   L-Lactate + NAD+ <=> H+ + NADH + Pyruvate  (cytosol)
   Genes: WP_069389173.1 or WP_069390280.1

5. Pyruvate dehydrogenase, EC 2.3.1.12
   CoA + NAD+ + Pyruvate => Acetyl-CoA + CO2 + NADH  (cytosol)
   Genes: WP_069389426.1 and WP_069389979.1 and WP_069390013.1

6. Phosphoenolpyruvate synthase, EC 2.7.9.2
   ATP + H2O + Pyruvate => AMP + 2 H+ + Phosphoenolpyruvate + Phosphate  (cytosol)
   Genes: WP_069389496.1 or WP_083249866.1

7. Fructose-bisphosphate aldolase, EC 4.1.2.13
   D-Fructose 1,6-bisphosphate <=> Dihydroxyacetone phosphate + Glyceraldehyde 3-phosphate  (cytosol)
   Genes: WP_067719407.1

8. Triose-phosphate isomerase, EC 5.3.1.1
   Dihydroxyacetone phosphate <=> Glyceraldehyde 3-phosphate  (cytosol)
   Genes: WP_067716347.1

9. Glyceraldehyde-3-phosphate dehydrogenase, EC 1.2.1.59
   Glyceraldehyde 3-phosphate + NAD+ + Phosphate <=> 3-Phospho-D-glyceroyl phosphate + H+ + NADH  (cytosol)
   Genes: WP_067716354.1

10. Phosphoglycerate kinase, EC 2.7.2.3
   3-Phospho-D-glycerate + ATP <=> 3-Phospho-D-glyceroyl phosphate + ADP  (cytosol)
   Genes: WP_067716350.1

11. Fructose-bisphosphatase, EC 3.1.3.11
   D-Fructose 1,6-bisphosphate + H2O => D-Fructose 6-phosphate + Phosphate  (cytosol)
   Genes: WP_069390316.1

12. Glucose-6-phosphate isomerase, EC 5.3.1.9
   D-Glucose 6-phosphate <=> D-Fructose 6-phosphate  (cytosol)
   Genes: WP_069388782.1

13. Glycine-cleavage complex, EC 1.8.1.4
   NAD+ + Dihydrolipolprotein => H+ + NADH + Lipoylprotein  (cytosol)

14. Hexokinase (D-glucose:ATP), EC 2.7.1.2
   ATP + D-Glucose => ADP + D-Glucose 6-phosphate + H+  (cytosol)

15. PEPCK re, EC 4.1.1.32
   GTP + Oxaloacetate => CO2 + GDP + Phosphoenolpyruvate  (cytosol)
   Genes: WP_069389410.1

16. Phosphoglycerate mutase, EC 5.4.2.12
   D-Glycerate 2-phosphate <=> 3-Phospho-D-glycerate  (cytosol)
   Genes: WP_067717075.1 or WP_069388626.1 or WP_069388894.1

17. 1,4-alpha-glucan branching enzyme (glycogen -> bglycogen), EC 2.4.1.18
   Glycogen => Branching glycogen  (cytosol)
   Genes: WP_083249734.1

18. Glycogen debranching enzyme (bglycogen -> glycogen), EC 2.4.1.18
   Branching glycogen => Glycogen  (cytosol)
   Genes: WP_069389989.1

19. Glycogen phosphorylase
   Glycogen + Phosphate => D-Glucose 1-phosphate  (cytosol)
   Genes: WP_083249734.1

20. Glucose-1-phosphate adenylyltransferase, EC 2.7.7.27
   ATP + D-Glucose 1-phosphate + H+ => ADPglucose + Diphosphate  (cytosol)
   Genes: WP_069388938.1 or BFG51_RS11530

21. Glycogen synthase (ADPGlc), EC 2.4.1.21
   ADPglucose => ADP + Glycogen + H+  (cytosol)
   Genes: WP_083249601.1 or BFG51_RS18895